A KEGG organism pathway
Organism: Tinamus guttatus (white-throated tinamou) (Eukaryotes > Animals > Birds > Palaeognathae)
Derived from the reference map by orthology, which does not show that the pathway is active here.
Only part of this genome's gene assignments is listed here. (part 5 of 12)

Reaction sequence 71:
Step 8: (GlcN)1 (Ino(acyl)-P)1 (Man)3 (EtN)1 (P)1 <=> (GlcN)1 (Ino(acyl)-P)1 (Man)3 (EtN)2 (P)2. Phosphatidylethanolamine + G00149 <=> 1,2-Diacyl-sn-glycerol + G13044 (R08107, EC 2.7.-.-). Catalysed by GPI ethanolamine phosphate transferase 2/3 subunit F: PIGF (104575237); GPI ethanolamine phosphate transferase 3 subunit O: PIGO (104567193).
Step 9: (GlcN)1 (Ino(acyl)-P)1 (Man)3 (EtN)2 (P)2 <=> (GlcN)1 (Ino(acyl)-P)1 (Man)3 (EtN)3 (P)3. Phosphatidylethanolamine + G13044 <=> 1,2-Diacyl-sn-glycerol + G13152 (R12702, EC 2.7.-.-). Catalysed by GPI ethanolamine phosphate transferase 2/3 subunit F: PIGF; ethanolamine phosphate transferase 2 subunit G: PIGG (104581194).

Reaction sequence 72 (genes listed for only part of it):
Step 1: GTP <=> Formamidopyrimidine nucleoside triphosphate. Reaction R00428 (GCH1), as in step 1 of reaction sequence 18.
Step 2: Formamidopyrimidine nucleoside triphosphate <=> 2,5-Diaminopyrimidine nucleoside triphosphate. Reaction R05046 (GCH1), as in step 2 of reaction sequence 18.
Step 3: 2,5-Diaminopyrimidine nucleoside triphosphate <=> 2,5-Diamino-6-(5'-triphosphoryl-3',4'-trihydroxy-2'-oxopentyl)-amino-4-oxopyrimidine. Reaction R05048 (GCH1), as in step 3 of reaction sequence 18.
Step 4: 2,5-Diamino-6-(5'-triphosphoryl-3',4'-trihydroxy-2'-oxopentyl)-amino-4-oxopyrimidine <=> 7,8-Dihydroneopterin 3'-triphosphate. Reaction R04639 (GCH1), as in step 4 of reaction sequence 18.
Step 5: 7,8-Dihydroneopterin 3'-triphosphate <=> Dihydroneopterin phosphate. Reaction R04638.
Step 6: Dihydroneopterin phosphate <=> 7,8-Dihydroneopterin. Reaction R04621.
  Alternative to steps 5-6: 7,8-Dihydroneopterin 3'-triphosphate <=> 7,8-Dihydroneopterin. 7,8-Dihydroneopterin 3'-triphosphate + 3 H2O <=> 7,8-Dihydroneopterin + 3 Orthophosphate (R04620, EC 3.1.3.1). Catalysed by alkaline phosphatase: ALPI (104575125), 104575126.
Step 7: 7,8-Dihydroneopterin <=> 6-(Hydroxymethyl)-7,8-dihydropterin. Reaction R03504.
Step 8: 6-(Hydroxymethyl)-7,8-dihydropterin <=> 6-Hydroxymethyl-7,8-dihydropterin diphosphate. Reaction R03503.
Step 9: From the product of step 7: 6-(Hydroxymethyl)-7,8-dihydropterin <=> Dihydropteroate. Reaction R03066.
Step 10: From the product of step 8: 6-Hydroxymethyl-7,8-dihydropterin diphosphate <=> Dihydropteroate. Reaction R03067.
Step 11: Dihydropteroate <=> Dihydrofolate. ATP + Dihydropteroate + L-Glutamate <=> ADP + Orthophosphate + Dihydrofolate (R02237, EC 6.3.2.17). Catalysed by folylpolyglutamate synthase: FPGS (104571498).
Step 12: Dihydrofolate <=> Tetrahydrofolate. Tetrahydrofolate + NAD+ <=> Dihydrofolate + NADH + H+ (R00936, EC 1.5.1.3). Catalysed by dihydrofolate reductase: DHFR (104574293). Alternatively: Tetrahydrofolate + NADP+ <=> Dihydrofolate + NADPH + H+ (R00939, EC 1.5.1.3). Catalysed by dihydrofolate reductase: DHFR.

Reaction sequence 73 (genes listed for only part of it):
Step 1: L-Methionine <=> S-Adenosyl-L-methionine. Reaction R00177 (MAT2B, MAT1A, 104581196), as in step 1 of reaction sequence 31.
Step 2: S-Adenosyl-L-methionine <=> S-Adenosylmethioninamine. S-Adenosyl-L-methionine + H+ <=> S-Adenosylmethioninamine + CO2 (R00178, EC 4.1.1.50). Catalysed by S-adenosylmethionine decarboxylase: AMD1 (104573163).
Step 3: S-Adenosylmethioninamine <=> 5'-Methylthioadenosine. S-Adenosylmethioninamine + Putrescine <=> 5'-Methylthioadenosine + Spermidine (R01920, EC 2.5.1.16). Catalysed by spermidine synthase: SRM (104568503).
Step 4: 5'-Methylthioadenosine <=> 5-Methylthio-D-ribose. Reaction R01401.
Step 5: 5-Methylthio-D-ribose <=> S-Methyl-5-thio-D-ribose 1-phosphate. Reaction R04143.
  Alternative to steps 4-5: 5'-Methylthioadenosine <=> S-Methyl-5-thio-D-ribose 1-phosphate. 5'-Methylthioadenosine + Orthophosphate <=> Adenine + S-Methyl-5-thio-D-ribose 1-phosphate (R01402, EC 2.4.2.28). Catalysed by 5'-methylthioadenosine phosphorylase: MTAP (104572565); purine-nucleoside/S-methyl-5'-thioadenosine phosphorylase / adenosine deaminase: LACC1.
Step 6: S-Methyl-5-thio-D-ribose 1-phosphate <=> S-Methyl-5-thio-D-ribulose 1-phosphate. Reaction R04420.
Step 7: S-Methyl-5-thio-D-ribulose 1-phosphate <=> 2,3-Diketo-5-methylthiopentyl-1-phosphate. S-Methyl-5-thio-D-ribulose 1-phosphate <=> 2,3-Diketo-5-methylthiopentyl-1-phosphate + H2O (R07392, EC 4.2.1.109). Catalysed by methylthioribulose-1-phosphate dehydratase: APIP (104577691).
Step 8: 2,3-Diketo-5-methylthiopentyl-1-phosphate <=> 2-Hydroxy-3-keto-5-methylthiopentenyl-1-phosphate. Reaction R07393.
Step 9: 2-Hydroxy-3-keto-5-methylthiopentenyl-1-phosphate <=> 1,2-Dihydroxy-5-(methylthio)pent-1-en-3-one. Reaction R07394.
  Alternative to steps 8-9: 2,3-Diketo-5-methylthiopentyl-1-phosphate <=> 1,2-Dihydroxy-5-(methylthio)pent-1-en-3-one. 2,3-Diketo-5-methylthiopentyl-1-phosphate + H2O <=> 1,2-Dihydroxy-5-(methylthio)pent-1-en-3-one + Orthophosphate (R07395, EC 3.1.3.77). Catalysed by enolase-phosphatase E1: ENOPH1 (104577312).
Step 10: 1,2-Dihydroxy-5-(methylthio)pent-1-en-3-one <=> 4-Methylthio-2-oxobutanoic acid. 1,2-Dihydroxy-5-(methylthio)pent-1-en-3-one + Oxygen <=> 4-Methylthio-2-oxobutanoic acid + Formate (R07364, EC 1.13.11.54). Catalysed by 1,2-dihydroxy-3-keto-5-methylthiopentene dioxygenase: ADI1 (104573314).
Step 11: 4-Methylthio-2-oxobutanoic acid <=> L-Methionine. 4-Methylthio-2-oxobutanoic acid + L-Glutamate <=> L-Methionine + 2-Oxoglutarate (R07396, EC 2.6.1.5). Catalysed by tyrosine aminotransferase: TAT.

Reaction sequence 74 (genes listed for only part of it):
Step 1: UDP-glucose <=> UDP-glucuronate. UDP-glucose + H2O + 2 NAD+ <=> UDP-glucuronate + 2 NADH + 2 H+ (R00286, EC 1.1.1.22). Catalysed by UDPglucose 6-dehydrogenase: 104573075.
Step 2: UDP-glucuronate <=> beta-D-Glucuronoside. UDP-glucuronate + ROH <=> UDP + beta-D-Glucuronoside (R01383, EC 2.4.1.17). Catalysed by glucuronosyltransferase: 104573235, 104575493.
Step 3: beta-D-Glucuronoside <=> D-Glucuronate. H2O + beta-D-Glucuronoside <=> D-Glucuronate + Alcohol (R01478, EC 3.2.1.31). Catalysed by beta-glucuronidase: GUSB (104567833); klotho: KL (104573588).
Step 4: D-Glucuronate <=> L-Gulonate. L-Gulonate + NADP+ <=> D-Glucuronate + NADPH + H+ (R01481, EC 1.1.1.2). Catalysed by alcohol dehydrogenase (NADP+): AKR1A1 (104580619).
Step 5: L-Gulonate <=> 3-Dehydro-L-gulonate. L-Gulonate + NAD+ <=> 3-Dehydro-L-gulonate + NADH + H+ (R02640, EC 1.1.1.45). Catalysed by L-gulonate 3-dehydrogenase: CRYL1 (104576285).
Step 6: 3-Dehydro-L-gulonate <=> L-Xylulose. 3-Dehydro-L-gulonate <=> L-Xylulose + CO2 (R01905, EC 4.1.1.34). Catalysed by dehydro-L-gulonate decarboxylase: BKGD (104571728).
Step 7: L-Xylulose <=> Xylitol. Xylitol + NADP+ <=> L-Xylulose + NADPH + H+ (R01904, EC 1.1.1.10). Catalysed by L-xylulose reductase: DCXR (104570228).
Step 8: Xylitol <=> D-Xylulose. Xylitol + NAD+ <=> D-Xylulose + NADH + H+ (R01896, EC 1.1.1.14). Catalysed by L-iditol 2-dehydrogenase: SORD (104580188).
Step 9: D-Xylulose <=> D-Xylulose 5-phosphate. Reaction R01639.

Reaction sequence 75 (genes listed for only part of it):
Step 1: D-Ribulose 1,5-bisphosphate <=> 2-Phosphoglycolate + 3-Phospho-D-glycerate. Reaction R03140.
Step 2: 2-Phosphoglycolate <=> Glycolate. Reaction R01334.
Step 3: Glycolate + Oxygen <=> Glyoxylate + Hydrogen peroxide (R00475, EC 1.1.3.15). Catalysed by (S)-2-hydroxy-acid oxidase: HAO1 (104571800), HAO2 (104576500).
Step 4: Hydrogen peroxide => Oxygen. 2 Hydrogen peroxide <=> Oxygen + 2 H2O (R00009, EC 1.11.1.6). Catalysed by catalase: CAT (104580362).
Step 5: From the product of step 3: Glyoxylate + L-Glutamate <=> 2-Oxoglutarate + Glycine. Glycine + 2-Oxoglutarate <=> Glyoxylate + L-Glutamate (R00372, EC 2.6.1.44). Catalysed by alanine-glyoxylate transaminase / (R)-3-amino-2-methylpropionate-pyruvate transaminase: AGXT2 (104570698), 104572218; alanine-glyoxylate transaminase / serine-glyoxylate transaminase / serine-pyruvate transaminase: AGXT (104577702).
  Alternative to step 5: Glyoxylate <=> Glycine. L-Alanine + Glyoxylate <=> Pyruvate + Glycine (R00369, EC 2.6.1.44). Catalysed by alanine-glyoxylate transaminase / (R)-3-amino-2-methylpropionate-pyruvate transaminase: AGXT2, 104572218; alanine-glyoxylate transaminase / serine-glyoxylate transaminase / serine-pyruvate transaminase: AGXT.
Step 6: Glycine <=> L-Serine. Reaction R00945 (SHMT1), as in step 1 of reaction sequence 24.
Step 7: L-Serine + Glyoxylate <=> Hydroxypyruvate + Glycine (R00588, EC 2.6.1.45). Catalysed by alanine-glyoxylate transaminase / serine-glyoxylate transaminase / serine-pyruvate transaminase: AGXT.
Step 8: Hydroxypyruvate <=> D-Glycerate. D-Glycerate + NAD+ <=> Hydroxypyruvate + NADH + H+ (R01388, EC 1.1.1.81). Catalysed by glyoxylate/hydroxypyruvate reductase: GRHPR (104573462). Alternatively: D-Glycerate + NADP+ <=> Hydroxypyruvate + NADPH + H+ (R01392, EC 1.1.1.79, 1.1.1.81). Catalysed by glyoxylate/hydroxypyruvate reductase: GRHPR.
Step 9: D-Glycerate <=> 3-Phospho-D-glycerate. Reaction R01514.
Step 10: From the product of step 7: Glycine <=> Ammonia. Glycine + Tetrahydrofolate + NAD+ <=> 5,10-Methylenetetrahydrofolate + Ammonia + CO2 + NADH + H+ (R01221, EC 1.4.1.27). Catalysed by glycine cleavage system P protein (glycine dehydrogenase): GLDC (104570148); dihydrolipoyl dehydrogenase: DLD; glycine cleavage system H protein: GCSH (104565899).

Reaction sequence 76 (genes listed for only part of it):
Step 1: (GlcNAc)3 (Man)5 (Asn)1 <=> (GlcNAc)3 (Man)3 (Asn)1. G00013 + 2 H2O <=> G00014 + 2 alpha-D-Mannose (R05984, EC 3.2.1.114). Catalysed by alpha-mannosidase II: MAN2A1 (104580109).
Step 2: (GlcNAc)3 (Man)3 (Asn)1 <=> (GlcNAc)4 (Man)3 (Asn)1. Reaction R05985.
Step 3: (GlcNAc)4 (Man)3 (Asn)1 <=> (GlcNAc)5 (Man)3 (Asn)1. UDP-N-acetyl-D-glucosamine + G00015 <=> UDP + G00019 (R05986, EC 2.4.1.144). Catalysed by beta-1,4-mannosyl-glycoprotein beta-1,4-N-acetylglucosaminyltransferase: MGAT3 (104572933).
Step 4: From the product of step 2: (GlcNAc)4 (Man)3 (Asn)1 <=> (GlcNAc)5 (Man)3 (Asn)1. UDP-N-acetyl-D-glucosamine + G00015 <=> UDP + G00020 (R05987, EC 2.4.1.145). Catalysed by alpha-1,3-mannosylglycoprotein beta-1,4-N-acetylglucosaminyltransferase A/B: MGAT4A (104570776), MGAT4B (104571335), MGAT4D (104572527).
Step 5: (GlcNAc)5 (Man)3 (Asn)1 <=> (GlcNAc)6 (Man)3 (Asn)1. UDP-N-acetyl-D-glucosamine + G00020 <=> UDP + G00021 (R05991, EC 2.4.1.155). Catalysed by alpha-1,3(6)-mannosylglycoprotein beta-1,6-N-acetyl-glucosaminyltransferase: MGAT5 (104565378); mannosyl alpha-1,6-glycoprotein beta-1,6-N-acetyl-glucosaminyltransferase, isozyme B: MGAT5B (104571991).
Step 6: (GlcNAc)6 (Man)3 (Asn)1 <=> (GlcNAc)7 (Man)3 (Asn)1. UDP-N-acetyl-D-glucosamine + G00021 <=> UDP + G00022 (R05992, EC 2.4.1.201). Catalysed by alpha-1,3-mannosylglycoprotein beta-1,4-N-acetylglucosaminyltransferase C: MGAT4C (104568398), 104572580.
Step 7: From the product of step 2: (GlcNAc)4 (Man)3 (Asn)1 <=> Core fucose. GDP-L-fucose + G00015 <=> GDP + Core fucose (R05988, EC 2.4.1.68). Catalysed by glycoprotein 6-alpha-L-fucosyltransferase: FUT8 (104571234).
Step 8: Core fucose <=> (Gal)2 (GlcNAc)4 (LFuc)1 (Man)3 (Asn)1. 2 UDP-D-galactose + Core fucose <=> 2 UDP + G00017 (R05989, EC 2.4.1.38). Catalysed by beta-1,4-galactosyltransferase 1: B4GALT1 (104578635); beta-1,4-galactosyltransferase 3: B4GALT3 (104566933).
Step 9: (Gal)2 (GlcNAc)4 (LFuc)1 (Man)3 (Asn)1 <=> DS 3. 2 CMP-N-acetylneuraminate + G00017 <=> 2 CMP + DS 3 (R05990, EC 2.4.3.1). Catalysed by beta-galactoside alpha-2,6-sialyltransferase (sialyltransferase 1): ST6GAL1 (104578397).

Reaction sequence 77 (genes listed for only part of it):
Step 1: Dolichyl phosphate D-mannose + [Protein]-L-serine <=> (Man)1 (Ser/Thr)1. Dolichyl phosphate D-mannose + [Protein]-L-serine <=> Dolichyl phosphate + G13027 (R07620, EC 2.4.1.109). Catalysed by dolichyl-phosphate-mannose-protein mannosyltransferase: POMT1 (104566161), POMT2 (104569408).
Step 2: (Man)1 (Ser/Thr)1 <=> (GlcNAc)1 (Man)1 (Ser/Thr)1. UDP-N-acetyl-D-glucosamine + G13027 <=> UDP + G13087 (R11407, EC 2.4.1.312). Catalysed by protein O-mannose beta-1,4-N-acetylglucosaminyltransferase: POMGNT2 (104567488).
Step 3: (GlcNAc)1 (Man)1 (Ser/Thr)1 <=> O-mannose core M3. G13087 + UDP-N-acetyl-D-galactosamine <=> O-mannose core M3 + UDP (R12292, EC 2.4.1.313). Catalysed by beta-1,3-N-acetylgalactosaminyltransferase 2: B3GALNT2 (104573820).
Step 4: O-mannose core M3 <=> Phospho-core M3. O-mannose core M3 + ATP <=> Phospho-core M3 + ADP (R12293, EC 2.7.1.183). Catalysed by glycoprotein-mannosyl O6-kinase: POMK (104564852).
Step 5: New starting compound: CTP + D-Ribitol 5-phosphate <=> CDP-ribitol. CTP + D-Ribitol 5-phosphate <=> Diphosphate + CDP-ribitol (R02921, EC 2.7.7.40). Catalysed by D-ribitol-5-phosphate cytidylyltransferase: CRPPA (104576125).
Step 6: CDP-ribitol + Phospho-core M3 <=> (GalNAc)1 (GlcNAc)1 (Man)1 (Rib-ol)1 (P)2 (Ser/Thr)1. Phospho-core M3 + CDP-ribitol <=> G13093 + CMP (R12294, EC 2.7.8.-). Catalysed by fukutin: FKTN (104569682).
Step 7: (GalNAc)1 (GlcNAc)1 (Man)1 (Rib-ol)1 (P)2 (Ser/Thr)1 <=> (GalNAc)1 (GlcNAc)1 (Man)1 (Rib-ol)2 (P)3 (Ser/Thr)1. Reaction R12295.
Step 8: (GalNAc)1 (GlcNAc)1 (Man)1 (Rib-ol)2 (P)3 (Ser/Thr)1 <=> (GalNAc)1 (GlcNAc)1 (Man)1 (Rib-ol)2 (Xyl)1 (P)3 (Ser/Thr)1. Reaction R12244.
Step 9: (GalNAc)1 (GlcNAc)1 (Man)1 (Rib-ol)2 (Xyl)1 (P)3 (Ser/Thr)1 <=> (GalNAc)1 (GlcA)1 (GlcNAc)1 (Man)1 (Rib-ol)2 (Xyl)1 (P)3 (Ser/Thr)1. Reaction R12296.
Step 10: (GalNAc)1 (GlcA)1 (GlcNAc)1 (Man)1 (Rib-ol)2 (Xyl)1 (P)3 (Ser/Thr)1 <=> (GalNAc)1 (GlcA)1 (GlcNAc)1 (Man)1 (Rib-ol)2 (Xyl)2 (P)3 (Ser/Thr)1. G13096 + UDP-D-xylose <=> G13097 + UDP (R12297, EC 2.4.2.-). Catalysed by glycosyltransferase-like protein LARGE: LARGE1 (104569395), LARGE2 (104573992).
Step 11: (GalNAc)1 (GlcA)1 (GlcNAc)1 (Man)1 (Rib-ol)2 (Xyl)2 (P)3 (Ser/Thr)1 <=> (GalNAc)1 (GlcA)2 (GlcNAc)1 (Man)1 (Rib-ol)2 (Xyl)2 (P)3 (Ser/Thr)1. G13097 + UDP-D-glucuronate <=> G13098 + UDP (R12298, EC 2.4.1.-). Catalysed by glycosyltransferase-like protein LARGE: LARGE1, LARGE2.

Reaction sequence 78 (genes listed for only part of it):
Step 1: L-Leucine <=> 4-Methyl-2-oxopentanoate. L-Leucine + 2-Oxoglutarate <=> 4-Methyl-2-oxopentanoate + L-Glutamate (R01090, EC 2.6.1.42). Catalysed by branched-chain amino acid aminotransferase: BCAT1 (104573735).
Step 2: 4-Methyl-2-oxopentanoate + Enzyme N6-(lipoyl)lysine => [Dihydrolipoyllysine-residue (2-methylpropanoyl)transferase] S-(3-methylbutanoyl)dihydrolipoyllysine. Reaction R07601 then R07602.
Step 3: [Dihydrolipoyllysine-residue (2-methylpropanoyl)transferase] S-(3-methylbutanoyl)dihydrolipoyllysine <=> 3-Methylbutanoyl-CoA + Enzyme N6-(dihydrolipoyl)lysine. 3-Methylbutanoyl-CoA + Enzyme N6-(dihydrolipoyl)lysine <=> CoA + [Dihydrolipoyllysine-residue (2-methylpropanoyl)transferase] S-(3-methylbutanoyl)dihydrolipoyllysine (R04097, EC 2.3.1.168). Catalysed by 2-oxoisovalerate dehydrogenase E2 component (dihydrolipoyl transacylase): DBT (104566931).
Step 4: Enzyme N6-(dihydrolipoyl)lysine <=> Enzyme N6-(lipoyl)lysine. Reaction R07618 (DLD), as in step 3 of reaction sequence 17.
Step 5: From the product of step 3: 3-Methylbutanoyl-CoA <=> 3-Methylcrotonyl-CoA. 3-Methylbutanoyl-CoA + FAD <=> 3-Methylcrotonyl-CoA + FADH2 (R04095, EC 1.3.8.4, 1.3.8.7). Catalysed by acyl-CoA dehydrogenase: ACADM; isovaleryl-CoA dehydrogenase: IVD (104580065).
Step 6: 3-Methylcrotonyl-CoA <=> 3-Methylglutaconyl-CoA. ATP + 3-Methylcrotonyl-CoA + HCO3- <=> ADP + Orthophosphate + 3-Methylglutaconyl-CoA (R04138, EC 6.4.1.4). Catalysed by 3-methylcrotonyl-CoA carboxylase alpha subunit: MCCC1 (104567133); 3-methylcrotonyl-CoA carboxylase beta subunit: 104567511, MCCC2 (104570196).
Step 7: 3-Methylglutaconyl-CoA <=> (S)-3-Hydroxy-3-methylglutaryl-CoA. (S)-3-Hydroxy-3-methylglutaryl-CoA <=> 3-Methylglutaconyl-CoA + H2O (R02085, EC 4.2.1.18). Catalysed by methylglutaconyl-CoA hydratase: AUH (104580464).
Step 8: (S)-3-Hydroxy-3-methylglutaryl-CoA <=> Acetoacetate. (S)-3-Hydroxy-3-methylglutaryl-CoA <=> Acetyl-CoA + Acetoacetate (R01360, EC 4.1.3.4). Catalysed by hydroxymethylglutaryl-CoA lyase: HMGCLL1 (104575086), HMGCL (104578781).

Reaction sequence 79 (genes listed for only part of it):
Step 1: L-Tryptophan <=> L-Formylkynurenine. L-Tryptophan + Oxygen <=> L-Formylkynurenine (R00678, EC 1.13.11.11). Catalysed by tryptophan 2,3-dioxygenase: TDO2 (104570495).
Step 2: L-Formylkynurenine <=> L-Kynurenine. Reaction R01959.
Step 3: L-Kynurenine <=> 3-Hydroxy-L-kynurenine. L-Kynurenine + Oxygen + NADPH + H+ <=> 3-Hydroxy-L-kynurenine + NADP+ + H2O (R01960, EC 1.14.13.9). Catalysed by kynurenine 3-monooxygenase: KMO (104575049).
Step 4: 3-Hydroxy-L-kynurenine <=> 3-Hydroxyanthranilate. 3-Hydroxy-L-kynurenine + H2O <=> 3-Hydroxyanthranilate + L-Alanine (R02668, EC 3.7.1.3). Catalysed by kynureninase: KYNU (104567091).
Step 5: 3-Hydroxyanthranilate <=> 2-Amino-3-carboxymuconate semialdehyde. 3-Hydroxyanthranilate + Oxygen <=> 2-Amino-3-carboxymuconate semialdehyde (R02665, EC 1.13.11.6). Catalysed by 3-hydroxyanthranilate 3,4-dioxygenase: HAAO (104576659).
Step 6: 2-Amino-3-carboxymuconate semialdehyde <=> 2-Aminomuconate semialdehyde. 2-Amino-3-carboxymuconate semialdehyde <=> 2-Aminomuconate semialdehyde + CO2 (R04323, EC 4.1.1.45). Catalysed by aminocarboxymuconate-semialdehyde decarboxylase: ACMSD (104565377).
Step 7: 2-Aminomuconate semialdehyde <=> 2-Aminomuconate. 2-Aminomuconate semialdehyde + NAD+ + H2O <=> 2-Aminomuconate + H+ + NADH (R03889, EC 1.2.1.32). Catalysed by aminomuconate-semialdehyde dehydrogenase: ALDH8A1 (104567620).

Reaction sequence 80 (genes listed for only part of it):
Step 1: Propanoyl-CoA <=> Propenoyl-CoA. Electron-transferring flavoprotein + Propanoyl-CoA <=> Reduced electron-transferring flavoprotein + Propenoyl-CoA (R04432, EC 1.3.8.1). Catalysed by butyryl-CoA dehydrogenase: ACADS. Alternatively: Propanoyl-CoA + Oxygen <=> Propenoyl-CoA + Hydrogen peroxide (R12356, EC 1.3.3.6). Catalysed by acyl-CoA oxidase: ACOX1, ACOX3.
Step 2: Propenoyl-CoA <=> 3-Hydroxypropionyl-CoA. 3-Hydroxypropionyl-CoA <=> Propenoyl-CoA + H2O (R03045, EC 4.2.1.17). Catalysed by enoyl-CoA hydratase: ECHS1; enoyl-CoA hydratase / 3-hydroxyacyl-CoA dehydrogenase / 3,2-trans-enoyl-CoA isomerase: EHHADH; enoyl-CoA hydratase / long-chain 3-hydroxyacyl-CoA dehydrogenase: HADHA.
Step 3: 3-Hydroxypropionyl-CoA <=> 3-Hydroxypropanoate. 3-Hydroxypropanoate + CoA <=> 3-Hydroxypropionyl-CoA + H2O (R03158, EC 3.1.2.4). Catalysed by 3-hydroxyisobutyryl-CoA hydrolase: HIBCH (104565549).
Step 4: 3-Hydroxypropanoate <=> 3-Oxopropanoate. Reaction R01608.
Step 5: 3-Oxopropanoate <=> Acetyl-CoA. 3-Oxopropanoate + CoA + NAD+ <=> Acetyl-CoA + CO2 + NADH + H+ (R00705, EC 1.2.1.18, 1.2.1.27). Catalysed by malonate-semialdehyde dehydrogenase (acetylating) / methylmalonate-semialdehyde dehydrogenase: ALDH6A1 (104579809). Alternatively: 3-Oxopropanoate + CoA + NADP+ <=> Acetyl-CoA + CO2 + NADPH + H+ (R00706, EC 1.2.1.18). Catalysed by malonate-semialdehyde dehydrogenase (acetylating) / methylmalonate-semialdehyde dehydrogenase: ALDH6A1.

Reaction sequence 81 (genes listed for only part of it):
Step 1: L-Glutamate <=> L-Glutamyl-tRNA(Glu). tRNA(Glu) + L-Glutamate + ATP <=> L-Glutamyl-tRNA(Glu) + Diphosphate + AMP (R05578, EC 6.1.1.17). Catalysed by glutamyl-tRNA synthetase: EARS2 (104569287); bifunctional glutamyl/prolyl-tRNA synthetase: EPRS1 (104571116).
Step 2: L-Glutamyl-tRNA(Glu) <=> (S)-4-Amino-5-oxopentanoate. Reaction R04109.
Step 3: (S)-4-Amino-5-oxopentanoate <=> 5-Aminolevulinate. Reaction R02272.
Step 4: 5-Aminolevulinate <=> Porphobilinogen. 2 5-Aminolevulinate <=> Porphobilinogen + 2 H2O (R00036, EC 4.2.1.24). Catalysed by porphobilinogen synthase: ALAD (104571849).
Step 5: Porphobilinogen <=> Hydroxymethylbilane. Reaction R00084.
Step 6: Hydroxymethylbilane <=> Uroporphyrinogen III. Hydroxymethylbilane <=> Uroporphyrinogen III + H2O (R03165, EC 4.2.1.75). Catalysed by uroporphyrinogen-III synthase: UROS (104575569).
Step 7: Uroporphyrinogen III <=> Coproporphyrinogen III. Uroporphyrinogen III <=> Coproporphyrinogen III + 4 CO2 (R03197, EC 4.1.1.37). Catalysed by uroporphyrinogen decarboxylase: UROD (104580624).
Step 8: Coproporphyrinogen III <=> Protoporphyrinogen IX. Coproporphyrinogen III + Oxygen <=> Protoporphyrinogen IX + 2 CO2 + 2 H2O (R03220, EC 1.3.3.3). Catalysed by coproporphyrinogen III oxidase: CPOX (104568137).
Step 9: Protoporphyrinogen IX <=> Protoporphyrin. Reaction R03222 or R09489 or R12605.
Step 10: Protoporphyrin <=> Heme. Protoporphyrin + Fe2+ <=> Heme + 2 H+ (R00310, EC 4.98.1.1). Catalysed by protoporphyrin/coproporphyrin ferrochelatase: FECH (104571644).

Reaction sequence 82 (genes listed for only part of it):
Step 1: Heparan sulfate <=> (GlcA)2 (GlcN)1 (GlcNAc)1 (LIdoA)1 (S)4. Heparan sulfate + H2O <=> Heparan sulfate + G13034 (R07811, EC 3.2.1.166, 3.2.1.-). Catalysed by heparanase: HPSE (104580647); heparanase 2: HPSE2 (104572536).
Step 2: (GlcA)2 (GlcN)1 (GlcNAc)1 (LIdoA)1 (S)4 <=> (GlcA)2 (GlcN)1 (GlcNAc)1 (LIdoA)1 (S)3. G13034 + H2O <=> G13035 + Sulfate (R07812, EC 3.1.6.13). Catalysed by iduronate 2-sulfatase: IDS.
Step 3: (GlcA)2 (GlcN)1 (GlcNAc)1 (LIdoA)1 (S)3 <=> (GlcA)2 (GlcN)1 (GlcNAc)1 (S)3. G13035 + H2O <=> G13036 + L-Iduronic acid (R07813, EC 3.2.1.76). Catalysed by L-iduronidase: IDUA.
Step 4: (GlcA)2 (GlcN)1 (GlcNAc)1 (S)3 <=> (GlcA)2 (GlcN)1 (GlcNAc)1 (S)2. Reaction R07814.
Step 5: (GlcA)2 (GlcN)1 (GlcNAc)1 (S)2 <=> (GlcA)2 (GlcNAc)2 (S)2. Acetyl-CoA + G13037 <=> CoA + G13038 (R07815, EC 2.3.1.78). Catalysed by heparan-alpha-glucosaminide N-acetyltransferase: HGSNAT (104564851).
Step 6: (GlcA)2 (GlcNAc)2 (S)2 <=> (GlcA)2 (GlcNAc)1 (S)2. Reaction R07816.
Step 7: (GlcA)2 (GlcNAc)1 (S)2 <=> (GlcA)2 (GlcNAc)1 (S)1. Reaction R07817.
Step 8: (GlcA)2 (GlcNAc)1 (S)1 <=> (GlcA)1 (GlcNAc)1 (S)1. G13040 + H2O <=> G09660 + D-Glucuronate (R07818, EC 3.2.1.31). Catalysed by beta-glucuronidase: GUSB.
Step 9: (GlcA)1 (GlcNAc)1 (S)1 <=> (GlcA)1 (GlcNAc)1. G09660 + H2O <=> G02632 + Sulfate (R07819, EC 3.1.6.14). Catalysed by N-acetylglucosamine-6-sulfatase: GNS.

Reaction sequence 83 (genes listed for only part of it):
Step 1: L-Tryptophan <=> L-Formylkynurenine. Reaction R00678 (TDO2), as in step 1 of reaction sequence 79.
Step 2: L-Formylkynurenine <=> L-Kynurenine. Reaction R01959.
Step 3: L-Kynurenine <=> 3-Hydroxy-L-kynurenine. Reaction R01960 (KMO), as in step 3 of reaction sequence 79.
Step 4: 3-Hydroxy-L-kynurenine <=> 3-Hydroxyanthranilate. Reaction R02668 (KYNU), as in step 4 of reaction sequence 79.
Step 5: 3-Hydroxyanthranilate <=> 2-Amino-3-carboxymuconate semialdehyde. Reaction R02665 (HAAO), as in step 5 of reaction sequence 79.
Step 6: 2-Amino-3-carboxymuconate semialdehyde <=> Quinolinate. Quinolinate + H2O <=> 2-Amino-3-carboxymuconate semialdehyde (R04293). Non-enzymatic.
Step 7: Quinolinate <=> Nicotinate D-ribonucleotide. Reaction R03348.
Step 8: Nicotinate D-ribonucleotide <=> Deamino-NAD+. ATP + Nicotinate D-ribonucleotide <=> Diphosphate + Deamino-NAD+ (R03005, EC 2.7.7.1, 2.7.7.18). Catalysed by nicotinamide mononucleotide adenylyltransferase: NMNAT2 (104566583), NMNAT1 (104569259), NMNAT3 (104578931).
Step 9: Deamino-NAD+ <=> NAD+. ATP + Deamino-NAD+ + L-Glutamine + H2O <=> AMP + Diphosphate + NAD+ + L-Glutamate (R00257, EC 6.3.5.1). Catalysed by NAD+ synthase (glutamine-hydrolysing): NADSYN1 (104578019).

Reaction sequence 84 (genes listed for only part of it):
Step 1: Pregnenolone <=> 17alpha-Hydroxypregnenolone. Reaction R03783 (CYP17A1), as in step 1 of reaction sequence 14.
Step 2: 17alpha-Hydroxypregnenolone <=> 17alpha-Hydroxyprogesterone. 17alpha-Hydroxypregnenolone + NAD+ <=> 17alpha-Hydroxyprogesterone + NADH + H+ (R03327, EC 1.1.1.145, 5.3.3.1). Catalysed by 3beta-hydroxy-Delta5-steroid dehydrogenase / steroid Delta-isomerase: 104576502.
Step 3: 17alpha-Hydroxyprogesterone <=> 5alpha-Pregnan-17alpha-ol-3,20-dione. Reaction R13215.
Step 4: 5alpha-Pregnan-17alpha-ol-3,20-dione <=> 5alpha-Pregnane-3alpha,17alpha-diol-20-one. Reaction R13216 or R13217.
Step 5: 5alpha-Pregnane-3alpha,17alpha-diol-20-one <=> Androsterone. 5alpha-Pregnane-3alpha,17alpha-diol-20-one + [Reduced NADPH---hemoprotein reductase] + Oxygen <=> Androsterone + Acetate + [Oxidized NADPH---hemoprotein reductase] + H2O (R13218, EC 1.14.14.32). Catalysed by steroid 17alpha-monooxygenase / 17alpha-hydroxyprogesterone deacetylase: CYP17A1.
Step 6: Androsterone <=> Androstan-3alpha,17beta-diol. Androstan-3alpha,17beta-diol + NAD+ <=> Androsterone + NADH + H+ (R13039, EC 1.1.1.-). Catalysed by hydroxysteroid 17beta dehydrogenase 11: HSD17B11 (104580949). Alternatively: Androsterone + NADPH + H+ <=> Androstan-3alpha,17beta-diol + NADP+ (R13219, EC 1.1.1.64). Catalysed by testosterone 17beta-dehydrogenase (NADP+): HSD17B3.
Step 7: Androstan-3alpha,17beta-diol <=> Dihydrotestosterone. Androstan-3alpha,17beta-diol + NAD+ <=> Dihydrotestosterone + NADH + H+ (R04330, EC 1.1.1.-). Catalysed by retinol dehydrogenase / 3alpha-hydroxysteroid dehydrogenase: DHRS9 (104573498).

Reaction sequence 85 (genes listed for only part of it):
Step 1: [Protein]-L-serine + UDP-N-acetyl-D-galactosamine <=> Tn antigen. UDP-N-acetyl-D-galactosamine + [Protein]-L-serine <=> UDP + Tn antigen (R05907, EC 2.4.1.41). Catalysed by polypeptide N-acetylgalactosaminyltransferase: GALNT14 (104564805), GALNT15 (104566720), GALNT12 (104567892), GALNT18 (104568062), GALNT2 (104569095), GALNT10 (104571246), GALNT5 (104572350), GALNT3 (104573943), GALNT13 (104574576), GALNT11 (104574904), GALNT6 (104574906), GALNT4 (104575599), GALNT17 (104576349), GALNT16 (104576969), GALNT9 (104577277), GALNT8 (104577804), GALNT7 (104578378), GALNT1 (104580767).
Step 2: Tn antigen <=> Thomsen-Friedenreich antigen. UDP-D-galactose + Tn antigen <=> UDP + Thomsen-Friedenreich antigen (R05908, EC 2.4.1.122). Catalysed by glycoprotein-N-acetylgalactosamine 3-beta-galactosyltransferase: C1GALT1 (104580844); C1GALT1-specific chaperone 1: C1GALT1C1 (104579002).
Step 3: Thomsen-Friedenreich antigen <=> (Gal)1 (GalNAc)1 (GlcNAc)1 (Ser/Thr)1. UDP-N-acetyl-D-glucosamine + Thomsen-Friedenreich antigen <=> UDP + G00025 (R05912, EC 2.4.1.102). Catalysed by beta-1,3-galactosyl-O-glycosyl-glycoprotein beta-1,6-N-acetylglucosaminyltransferase: GCNT1 (104579188); N-acetylglucosaminyltransferase 3, mucin type: GCNT3 (104567872); beta-1,6-N-acetylglucosaminyltransferase 4: GCNT4 (104576131), 104577146.
Step 4: From the product of step 1: Tn antigen <=> (GalNAc)1 (GlcNAc)1 (Ser/Thr)1. Reaction R05909.
Step 5: (GalNAc)1 (GlcNAc)1 (Ser/Thr)1 <=> (GalNAc)1 (GlcNAc)2 (Ser/Thr)1. UDP-N-acetyl-D-glucosamine + G00028 <=> UDP + G00029 (R05915, EC 2.4.1.148). Catalysed by N-acetylglucosaminyltransferase 3, mucin type: GCNT3.
Step 6: From the product of step 1: Tn antigen <=> (GalNAc)1 (GlcNAc)1 (Ser/Thr)1. UDP-N-acetyl-D-glucosamine + Tn antigen <=> UDP + G00031 (R05910, EC 2.4.1.102). Catalysed by beta-1,3-galactosyl-O-glycosyl-glycoprotein beta-1,6-N-acetylglucosaminyltransferase: GCNT1.

Reaction sequence 86 (genes listed for only part of it):
Step 1: Acetyl-CoA <=> Acetoacetyl-CoA. Reaction R00238 (ACAT2, ACAT1, ACAA2, 104577213, HADHB, ACAA1), as in step 28 of reaction sequence 2.
Step 2: Acetoacetyl-CoA + Acetyl-CoA <=> (S)-3-Hydroxy-3-methylglutaryl-CoA. (S)-3-Hydroxy-3-methylglutaryl-CoA + CoA <=> Acetyl-CoA + H2O + Acetoacetyl-CoA (R01978, EC 2.3.3.10). Catalysed by hydroxymethylglutaryl-CoA synthase: 104572753, HMGCS2 (104572767), HMGCS1 (104580860).
Step 3: (S)-3-Hydroxy-3-methylglutaryl-CoA <=> (R)-Mevalonate. (R)-Mevalonate + CoA + 2 NADP+ <=> (S)-3-Hydroxy-3-methylglutaryl-CoA + 2 NADPH + 2 H+ (R02082, EC 1.1.1.34). Catalysed by hydroxymethylglutaryl-CoA reductase (NADPH): HMGCR (104567556), 104571572.
Step 4: (R)-Mevalonate <=> (R)-5-Phosphomevalonate. ATP + (R)-Mevalonate <=> ADP + (R)-5-Phosphomevalonate (R02245, EC 2.7.1.36). Catalysed by mevalonate kinase: MVK (104570602).
Step 5: (R)-5-Phosphomevalonate <=> (R)-5-Diphosphomevalonate. Reaction R03245.
Step 6: (R)-5-Diphosphomevalonate <=> Isopentenyl diphosphate. Reaction R01121.
Step 7: Isopentenyl diphosphate <=> Dimethylallyl diphosphate (R01123, EC 5.3.3.2). Catalysed by isopentenyl-diphosphate Delta-isomerase: IDI1 (104567761).

Reaction sequence 87:
Step 1: L-Tyrosine <=> 3,4-Dihydroxy-L-phenylalanine. L-Tyrosine + Oxygen <=> 3,4-Dihydroxy-L-phenylalanine + H2O (R00731, EC 1.14.18.1). Catalysed by tyrosinase: TYR (104579092). Alternatively: Tetrahydrobiopterin + L-Tyrosine + Oxygen <=> 3,4-Dihydroxy-L-phenylalanine + Dihydrobiopterin + H2O (R01815, EC 1.14.16.2). Catalysed by tyrosine 3-monooxygenase: TH (104570707), 104575507.
Step 2: 3,4-Dihydroxy-L-phenylalanine <=> Dopamine. 3,4-Dihydroxy-L-phenylalanine <=> Dopamine + CO2 (R02080, EC 4.1.1.28). Catalysed by aromatic-L-amino-acid/L-tryptophan decarboxylase: DDC.

Name of this pathway: Metabolic pathways - Tinamus guttatus (white-throated tinamou)
KEGG pathway tgt01100
